SRR9220406.asm1 (Gibbons-Lab/2021_microbiome_course_data): Glycine and Serine Metabolism
Organism: an organism or community that the file does not name
17 reactions and 28 genes.
The model file names no subsystems; reactions are grouped by the subsystem or pathway that their identifiers have in BiGG, VMH, KEGG or MetaCyc, so a group may be only a fragment of its pathway.

reaction | equation | compartment | EC | gene rule | PMID
4HTHRA: 4-hydroxy-L-threonine aldolase | 4-Hydroxy-L-threonine <=> Glycolaldehyde + Glycine | cytosol | - | k141_152_75 | -
GHMT2r: Glycine hydroxymethyltransferase, reversible | L-Serine + 5,6,7,8-Tetrahydrofolate <=> Glycine + H2O + 5,10-Methylenetetrahydrofolate | cytosol | 2.1.2.1 | k141_157_24 or k141_1_103 | -
GLYAT: Glycine C-acetyltransferase | Acetyl-CoA + Glycine <=> L-2-Amino-3-oxobutanoate + CoA | cytosol | 2.3.1.29, 2.3.1.37 | k141_137_37 | -
AHGDx: (S)-alpha-hydroxyglutarate dehydrogenase | (S)-2-Hydroxyglutarate + NAD+ <=> 2-Oxoglutarate + H+ + NADH | cytosol | 1.1.1.272, 1.1.1.399 | k141_106_74 | -
DSERDHr: D-serine dehydrogenase | NADP+ + D-Serine <=> 2-Aminomalonate semialdehyde + H+ + NADPH | cytosol | - | k141_143_8 | -
LSERDHr: L-serine dehydrogenase | NADP+ + L-Serine <=> 2-Aminomalonate semialdehyde + H+ + NADPH | cytosol | 1.1.1.276 | k141_143_8 | -
GLYCK2: Glycerate kinase | ATP + (R)-Glycerate => D-Glycerate 2-phosphate + ADP + H+ | cytosol | 2.7.1.165, 2.7.1.31 | k141_106_223 or k141_109_3 or k141_168_109 | -
HSDxi: Homoserine dehydrogenase  NADH   irreversible | L-Aspartate 4-semialdehyde + H+ + NADH => L-Homoserine + NAD+ | cytosol | 1.1.1.3 | k141_92_109 | -
PGCD: Phosphoglycerate dehydrogenase | 3-Phospho-D-glycerate + NAD+ => 3-Phosphohydroxypyruvate + H+ + NADH | cytosol | 1.1.1.95 | k141_106_74 or k141_43_8 | -
PSERT: Phosphoserine transaminase | 3-Phosphohydroxypyruvate + L-Glutamate => 2-Oxoglutarate + O-Phospho-L-serine | cytosol | 2.6.1.52 | k141_152_109 | -
PSP_L: Phosphoserine phosphatase (L-serine) | H2O + O-Phospho-L-serine => Phosphate + L-Serine | cytosol | 3.1.3.3 | k141_194_10 or k141_62_158 | -
SERD_L: L-serine deaminase | L-Serine => Ammonium + Pyruvate | cytosol | 4.3.1.15, 4.3.1.17, 4.3.1.19 | k141_106_201 or k141_113_8 or k141_138_43 or k141_139_202 or k141_168_104 or k141_168_99 or (k141_106_201 and k141_139_202) | -
PSP_Lpp: Phospho-L-serine phosphatase (periplasmic) | H2O + O-Phospho-L-serine => Phosphate + L-Serine | periplasm | 3.1.3.3 | k141_187_111 or k141_84_50 | -
SARCOX: Sarcosine oxidase | H2O + O2 + Sarcosine => Formaldehyde + Glycine + Hydrogen peroxide | cytosol | 1.5.3.1 | k141_157_27 or k141_213_126 | -
SERD_D: D-serine deaminase | D-Serine => Ammonium + Pyruvate | cytosol | 4.3.1.18 | k141_139_202 or k141_81_31 | -
SHGO: S-2-hydroxyglutarate oxidase | (S)-2-Hydroxyglutarate + O2 => 2-Oxoglutarate + Hydrogen peroxide | cytosol | - | k141_106_338 | -
THRD: L-threonine dehydrogenase | NAD+ + L-Threonine => L-2-Amino-3-oxobutanoate + H+ + NADH | cytosol | 1.1.1.103 | k141_137_38 or k141_43_45 | -

Genes: k141_152_75, k141_106_74, k141_143_8, k141_157_24, k141_1_103, k141_137_37, k141_106_223, k141_109_3, k141_168_109, k141_92_109, k141_43_8, k141_152_109, k141_194_10, k141_62_158, k141_187_111, k141_84_50, k141_157_27, k141_213_126, k141_139_202, k141_81_31, k141_106_201, k141_113_8, k141_138_43, k141_168_104, k141_168_99, k141_106_338, k141_137_38, k141_43_45